1796620.0 (lanl/friendlyNets): Starch and sucrose metabolism
Organism: Acutalibacter muris
8 reactions and 16 genes.
The model file names no subsystems; reactions are grouped by the subsystem or pathway that their identifiers have in BiGG, VMH, KEGG or MetaCyc, so a group may be only a fragment of its pathway.

reaction | equation | compartment | EC | gene rule | PMID
rxn01132_c0: Maltose:phosphate 1-beta-D-glucosyltransferase | Phosphate + Maltose ⇌ beta-D-Glucose 1-phosphate + D-Glucose | cytosol | 2.4.1.8 | WP_066536051.1 or WP_066539320.1 | -
rxn08127_c0: Amylomaltase (maltotetraose) | Maltose + Maltotetraose ⇌ D-Glucose + Maltopentaose | cytosol | 2.4.1.25, 2.4.1.8, 3.2.1.20 | WP_236757162.1 | -
rxn08128_c0: Amylomaltase (maltopentaose) | Maltose + Maltopentaose ⇌ Maltohexaose + D-Glucose | cytosol | 2.4.1.25, 2.4.1.8, 3.2.1.20 | WP_236757162.1 | -
rxn08126_c0: Amylomaltase (maltotriose) | Maltose + Amylotriose ⇌ D-Glucose + Maltotetraose | cytosol | 2.4.1.25, 2.4.1.8, 3.2.1.20 | WP_236757162.1 | -
rxn02760_c0: Sucrose 6-phosphate fructohydrolase | H2O + 6-Phosphosucrose ⇌ D-glucose-6-phosphate + D-Fructose | cytosol | 3.2.1.26 | WP_066536888.1 or WP_157130659.1 or WP_066534698.1 | -
rxn00577_c0: sucrose:phosphate alpha-D-glucosyltransferase | Phosphate + Sucrose ⇌ D-Fructose + Glucose-1-phosphate | cytosol | 2.4.1.7 | WP_066538740.1 | -
rxn00695_c0: ATP:alpha-D-glucose-1-phosphate adenylyltransferase | ATP + Glucose-1-phosphate → ADPglucose + PPi | cytosol | 2.7.7.27 | WP_236757215.1 or WP_066533899.1 | -
rxn00222_c0: cellobiose glucohydrolase | CELB + H2O → 2 D-Glucose | cytosol | 3.2.1.21, 3.2.1.74 | WP_066540799.1 or WP_236757237.1 or WP_066535642.1 or WP_066534183.1 or WP_066535003.1 or WP_066539486.1 or WP_066536126.1 | -